One subsystem of Path2Models BMID000000142297, a genome-scale metabolic model of Arthrobacter sp. Rue61a: 14 reactions and 19 genes.
The model assigns no subsystems; reactions are grouped by the KEGG pathway of their KEGG reaction, so a group may be only a fragment of its pathway. Arrows are two-way because the pipeline did not curate directions.

- glycerone phosphate <=> D-glyceraldehyde 3-phosphate in the intracellular. D-glyceraldehyde-3-phosphate aldose-ketose-isomerase (EC 5.3.1.1), encoded by ARUE_c10600 or ARUE_c18620 or ARUE_c22470.
- beta-D-glucose 6-phosphate(2-) <=> 1D-myo-inositol 3-phosphate(2-) in the intracellular. 1D-myo-inositol-3-phosphate lyase (isomerizing) (EC 5.5.1.4), encoded by ARUE_c30440.
- H2O + 1D-myo-inositol 3-phosphate(2-) <=> myo-inositol + phosphate in the intracellular. 1D-myo-Inositol 3-phosphate phosphohydrolase (EC 3.1.3.25), encoded by ARUE_c13500.
- H(+) + NADH(2-) + 2,4,6/3,5-pentahydroxycyclohexanone <=> myo-inositol + NAD(+) in the intracellular. myo-Inositol:NAD+ 2-oxidoreductase (EC 1.1.1.18), encoded by ARUE_c18170 or ARUE_c21350 or ARUE_c21440 or ARUE_c21460 or ARUE_c21470.
- H2O + 1D-myo-inositol 4-phosphate(2-) <=> myo-inositol + phosphate in the intracellular. 1D-myo-Inositol 4-phosphate phosphohydrolase (EC 3.1.3.25), encoded by ARUE_c13500.
- H2O + 1D-myo-inositol 1-phosphate(2-) <=> myo-inositol + phosphate in the intracellular. 1D-myo-Inositol 1-phosphate phosphohydrolase (EC 3.1.3.25), encoded by ARUE_c13500.
- CoA + 3-oxopropanoate + NAD(+) <=> NADH(2-) + CO(2) + acetyl-CoA(4-) in the intracellular. 3-Oxopropanoate:NAD+ oxidoreductase (decarboxylating, CoA-acetylating) (EC 1.2.1.-, 1.2.1.18, 1.2.1.27), encoded by ARUE_c04690 or ARUE_c20730 or ARUE_c21330.
- CO(2) + acetyl-CoA(4-) + NADPH <=> CoA + 3-oxopropanoate + NADP(+) in the intracellular. 3-Oxopropanoate:NADP+ oxidoreductase (decarboxylating, CoA-acetylating) (EC 1.2.1.-, 1.2.1.18), encoded by ARUE_c04690 or ARUE_c20730 or ARUE_c21330.
- H(+) + NADH(2-) + 2D-2,3,5/4,6-pentahydroxycyclohexanone <=> 1D-chiro-inositol + NAD(+) in the intracellular. D-chiro-inositol:NAD+ oxidoreductase (EC 1.1.1.18, 1.1.1.n6), encoded by ARUE_c18170 or ARUE_c21350 or ARUE_c21440 or ARUE_c21460 or ARUE_c21470.
- H2O + a 1-phosphatidyl-1D-myo-inositol <=> 1,2-diacyl-sn-glycerol + 1D-myo-inositol 1-phosphate(2-) in the intracellular. 1-Phosphatidyl-D-myo-inositol inositolphosphohydrolase (EC 3.1.4.3, 4.6.1.13), encoded by ARUE_c31850.
- H(+) + 3D-3,5/4-trihydroxycyclohexane-1,2-dione + H2O <=> 2,4,6/3,5-pentahydroxycyclohexanone in the intracellular. 2,4,6/3,5-Pentahydroxycyclohexanone hydro-lyase (EC 4.2.1.44), encoded by ARUE_c21340.
- H(+) + 3D-3,5/4-trihydroxycyclohexane-1,2-dione + H2O <=> H(+) + 5-deoxy-D-glucuronate in the intracellular. 3D-(3,5/4)-Trihydroxycyclohexane-1,2-dione acylhydrolase (decyclizing) (EC 3.7.1.-, 3.7.1.n2), encoded by ARUE_c18100 or ARUE_c21320.
- 5-dehydro-2-deoxy-D-gluconate <=> 5-deoxy-D-glucuronate in the intracellular. 5-Deoxy-glucuranate isomerase (EC 5.3.1.-, 5.3.1.n1), encoded by ARUE_c21480.
- H(+) + 6-phosphonato-5-dehydro-2-deoxy-D-gluconate(3-) + ADP <=> 5-dehydro-2-deoxy-D-gluconate + ATP in the intracellular. ATP:5-dehydro-2-deoxy-D-gluconate 6-phosphotransferase (EC 2.7.1.92), encoded by ARUE_c21300.

Genes: ARUE_c10600, ARUE_c18620, ARUE_c22470, ARUE_c04690, ARUE_c20730, ARUE_c21330, ARUE_c13500, ARUE_c30440, ARUE_c18170, ARUE_c21350, ARUE_c21440, ARUE_c21460, ARUE_c21470, ARUE_c31850, ARUE_c21340, ARUE_c18100, ARUE_c21320, ARUE_c21480, ARUE_c21300

Subsystem: Inositol phosphate metabolism